A KEGG organism pathway
Organism: Escherichia coli K-12 DH10B (Prokaryotes > Bacteria > Enterobacteria > Escherichia)
Genes are placed on KEGG's reference pathway by orthology. The organism may not use every step.

[Reaction sequence 1]
1) Acetyl-[acyl-carrier protein] + Malonyl-[acyl-carrier protein] => Acetoacetyl-[acp]. Acetyl-[acyl-carrier protein] + Malonyl-[acyl-carrier protein] <=> Acetoacetyl-[acp] + CO2 + Acyl-carrier protein (R04355, EC 2.3.1.179, 2.3.1.41). Catalysed by 3-oxoacyl-[acyl-carrier-protein] synthase I: fabB (ECDH10B_2485); 3-oxoacyl-[acyl-carrier-protein] synthase II: fabF (ECDH10B_1167).
2) Acetoacetyl-[acp] <=> (3R)-3-Hydroxybutanoyl-[acyl-carrier protein]. (3R)-3-Hydroxybutanoyl-[acyl-carrier protein] + NADP+ <=> Acetoacetyl-[acp] + NADPH + H+ (R04533, EC 1.1.1.100). Catalysed by 3-oxoacyl-[acyl-carrier protein] reductase: fabG (ECDH10B_1165).
3) (3R)-3-Hydroxybutanoyl-[acyl-carrier protein] <=> But-2-enoyl-[acyl-carrier protein]. (3R)-3-Hydroxybutanoyl-[acyl-carrier protein] <=> But-2-enoyl-[acyl-carrier protein] + H2O (R04428, EC 4.2.1.59). Catalysed by 3-hydroxyacyl-[acyl-carrier protein] dehydratase / trans-2-decenoyl-[acyl-carrier protein] isomerase: fabA (ECDH10B_1024); 3-hydroxyacyl-[acyl-carrier-protein] dehydratase: fabZ (ECDH10B_0160).
4) But-2-enoyl-[acyl-carrier protein] <=> Butyryl-[acp]. Butyryl-[acp] + NAD+ <=> But-2-enoyl-[acyl-carrier protein] + NADH + H+ (R04429, EC 1.3.1.9). Catalysed by enoyl-[acyl-carrier protein] reductase I: fabI (ECDH10B_1405). Alternatively: Butyryl-[acp] + NADP+ <=> But-2-enoyl-[acyl-carrier protein] + NADPH + H+ (R04430, EC 1.3.1.10). Catalysed by enoyl-[acyl-carrier protein] reductase I: fabI.
5) Butyryl-[acp] + Malonyl-[acyl-carrier protein] => 3-Oxohexanoyl-[acp]. Butyryl-[acp] + Malonyl-[acyl-carrier protein] <=> 3-Oxohexanoyl-[acp] + CO2 + Acyl-carrier protein (R04952, EC 2.3.1.179, 2.3.1.41). Catalysed by 3-oxoacyl-[acyl-carrier-protein] synthase I: fabB; 3-oxoacyl-[acyl-carrier-protein] synthase II: fabF.
6) 3-Oxohexanoyl-[acp] <=> (3R)-3-Hydroxyhexanoyl-[acyl-carrier protein]. (3R)-3-Hydroxyhexanoyl-[acyl-carrier protein] + NADP+ <=> 3-Oxohexanoyl-[acp] + NADPH + H+ (R04953, EC 1.1.1.100). Catalysed by 3-oxoacyl-[acyl-carrier protein] reductase: fabG.
7) (3R)-3-Hydroxyhexanoyl-[acyl-carrier protein] <=> trans-Hex-2-enoyl-[acp]. (3R)-3-Hydroxyhexanoyl-[acyl-carrier protein] <=> trans-Hex-2-enoyl-[acp] + H2O (R04954, EC 4.2.1.59). Catalysed by 3-hydroxyacyl-[acyl-carrier protein] dehydratase / trans-2-decenoyl-[acyl-carrier protein] isomerase: fabA; 3-hydroxyacyl-[acyl-carrier-protein] dehydratase: fabZ.
8) trans-Hex-2-enoyl-[acp] <=> Hexanoyl-[acp]. Hexanoyl-[acp] + NAD+ <=> trans-Hex-2-enoyl-[acp] + NADH + H+ (R04955, EC 1.3.1.9). Catalysed by enoyl-[acyl-carrier protein] reductase I: fabI. Alternatively: Hexanoyl-[acp] + NADP+ <=> trans-Hex-2-enoyl-[acp] + NADPH + H+ (R04956, EC 1.3.1.10). Catalysed by enoyl-[acyl-carrier protein] reductase I: fabI.
9) Hexanoyl-[acp] + Malonyl-[acyl-carrier protein] => 3-Oxooctanoyl-[acp]. Hexanoyl-[acp] + Malonyl-[acyl-carrier protein] <=> 3-Oxooctanoyl-[acp] + CO2 + Acyl-carrier protein (R04957, EC 2.3.1.179, 2.3.1.41). Catalysed by 3-oxoacyl-[acyl-carrier-protein] synthase I: fabB; 3-oxoacyl-[acyl-carrier-protein] synthase II: fabF.
10) 3-Oxooctanoyl-[acp] <=> (3R)-3-Hydroxyoctanoyl-[acyl-carrier protein]. (3R)-3-Hydroxyoctanoyl-[acyl-carrier protein] + NADP+ <=> 3-Oxooctanoyl-[acp] + NADPH + H+ (R04536, EC 1.1.1.100). Catalysed by 3-oxoacyl-[acyl-carrier protein] reductase: fabG.
11) (3R)-3-Hydroxyoctanoyl-[acyl-carrier protein] <=> trans-Oct-2-enoyl-[acp]. (3R)-3-Hydroxyoctanoyl-[acyl-carrier protein] <=> trans-Oct-2-enoyl-[acp] + H2O (R04537, EC 4.2.1.59). Catalysed by 3-hydroxyacyl-[acyl-carrier protein] dehydratase / trans-2-decenoyl-[acyl-carrier protein] isomerase: fabA; 3-hydroxyacyl-[acyl-carrier-protein] dehydratase: fabZ.
12) trans-Oct-2-enoyl-[acp] <=> Octanoyl-[acp]. Octanoyl-[acp] + NAD+ <=> trans-Oct-2-enoyl-[acp] + NADH + H+ (R04958, EC 1.3.1.9). Catalysed by enoyl-[acyl-carrier protein] reductase I: fabI. Alternatively: Octanoyl-[acp] + NADP+ <=> trans-Oct-2-enoyl-[acp] + NADPH + H+ (R04959, EC 1.3.1.10). Catalysed by enoyl-[acyl-carrier protein] reductase I: fabI.
13) Octanoyl-[acp] + Malonyl-[acyl-carrier protein] => 3-Oxodecanoyl-[acp]. Octanoyl-[acp] + Malonyl-[acyl-carrier protein] <=> 3-Oxodecanoyl-[acp] + CO2 + Acyl-carrier protein (R04960, EC 2.3.1.179, 2.3.1.41). Catalysed by 3-oxoacyl-[acyl-carrier-protein] synthase I: fabB; 3-oxoacyl-[acyl-carrier-protein] synthase II: fabF.
14) 3-Oxodecanoyl-[acp] <=> (3R)-3-Hydroxydecanoyl-[acyl-carrier protein]. (3R)-3-Hydroxydecanoyl-[acyl-carrier protein] + NADP+ <=> 3-Oxodecanoyl-[acp] + NADPH (R04534, EC 1.1.1.100). Catalysed by 3-oxoacyl-[acyl-carrier protein] reductase: fabG.
15) (3R)-3-Hydroxydecanoyl-[acyl-carrier protein] <=> trans-Dec-2-enoyl-[acp]. (3R)-3-Hydroxydecanoyl-[acyl-carrier protein] <=> trans-Dec-2-enoyl-[acp] + H2O (R04535, EC 4.2.1.59). Catalysed by 3-hydroxyacyl-[acyl-carrier protein] dehydratase / trans-2-decenoyl-[acyl-carrier protein] isomerase: fabA; 3-hydroxyacyl-[acyl-carrier-protein] dehydratase: fabZ.
16) trans-Dec-2-enoyl-[acp] <=> Decanoyl-[acp]. Decanoyl-[acp] + NAD+ <=> trans-Dec-2-enoyl-[acp] + NADH + H+ (R04961, EC 1.3.1.9). Catalysed by enoyl-[acyl-carrier protein] reductase I: fabI. Alternatively: Decanoyl-[acp] + NADP+ <=> trans-Dec-2-enoyl-[acp] + NADPH + H+ (R04962, EC 1.3.1.10). Catalysed by enoyl-[acyl-carrier protein] reductase I: fabI.
17) Decanoyl-[acp] + Malonyl-[acyl-carrier protein] => 3-Oxododecanoyl-[acp]. Decanoyl-[acp] + Malonyl-[acyl-carrier protein] <=> 3-Oxododecanoyl-[acp] + CO2 + Acyl-carrier protein (R04963, EC 2.3.1.179, 2.3.1.41). Catalysed by 3-oxoacyl-[acyl-carrier-protein] synthase I: fabB; 3-oxoacyl-[acyl-carrier-protein] synthase II: fabF.
18) 3-Oxododecanoyl-[acp] <=> (3R)-3-Hydroxydodecanoyl-[acyl-carrier protein]. (3R)-3-Hydroxydodecanoyl-[acyl-carrier protein] + NADP+ <=> 3-Oxododecanoyl-[acp] + NADPH + H+ (R04964, EC 1.1.1.100). Catalysed by 3-oxoacyl-[acyl-carrier protein] reductase: fabG.
19) (3R)-3-Hydroxydodecanoyl-[acyl-carrier protein] <=> trans-Dodec-2-enoyl-[acp]. (3R)-3-Hydroxydodecanoyl-[acyl-carrier protein] <=> trans-Dodec-2-enoyl-[acp] + H2O (R04965, EC 4.2.1.59). Catalysed by 3-hydroxyacyl-[acyl-carrier protein] dehydratase / trans-2-decenoyl-[acyl-carrier protein] isomerase: fabA; 3-hydroxyacyl-[acyl-carrier-protein] dehydratase: fabZ.
20) trans-Dodec-2-enoyl-[acp] <=> Dodecanoyl-[acyl-carrier protein]. Dodecanoyl-[acyl-carrier protein] + NAD+ <=> trans-Dodec-2-enoyl-[acp] + NADH + H+ (R04724, EC 1.3.1.9). Catalysed by enoyl-[acyl-carrier protein] reductase I: fabI. Alternatively: Dodecanoyl-[acyl-carrier protein] + NADP+ <=> trans-Dodec-2-enoyl-[acp] + NADPH + H+ (R04725, EC 1.3.1.10). Catalysed by enoyl-[acyl-carrier protein] reductase I: fabI.
21) Dodecanoyl-[acyl-carrier protein] + Malonyl-[acyl-carrier protein] => 3-Oxotetradecanoyl-[acp]. Dodecanoyl-[acyl-carrier protein] + Malonyl-[acyl-carrier protein] <=> 3-Oxotetradecanoyl-[acp] + CO2 + Acyl-carrier protein (R04726, EC 2.3.1.179, 2.3.1.41). Catalysed by 3-oxoacyl-[acyl-carrier-protein] synthase I: fabB; 3-oxoacyl-[acyl-carrier-protein] synthase II: fabF.
22) 3-Oxotetradecanoyl-[acp] <=> (3R)-3-Hydroxytetradecanoyl-[acyl-carrier protein]. (3R)-3-Hydroxytetradecanoyl-[acyl-carrier protein] + NADP+ <=> 3-Oxotetradecanoyl-[acp] + NADPH + H+ (R04566, EC 1.1.1.100). Catalysed by 3-oxoacyl-[acyl-carrier protein] reductase: fabG.
23) (3R)-3-Hydroxytetradecanoyl-[acyl-carrier protein] <=> trans-Tetradec-2-enoyl-[acp]. (3R)-3-Hydroxytetradecanoyl-[acyl-carrier protein] <=> trans-Tetradec-2-enoyl-[acp] + H2O (R04568, EC 4.2.1.59). Catalysed by 3-hydroxyacyl-[acyl-carrier protein] dehydratase / trans-2-decenoyl-[acyl-carrier protein] isomerase: fabA; 3-hydroxyacyl-[acyl-carrier-protein] dehydratase: fabZ.
24) trans-Tetradec-2-enoyl-[acp] <=> Tetradecanoyl-[acp]. Tetradecanoyl-[acp] + NAD+ <=> trans-Tetradec-2-enoyl-[acp] + NADH + H+ (R04966, EC 1.3.1.9). Catalysed by enoyl-[acyl-carrier protein] reductase I: fabI. Alternatively: Tetradecanoyl-[acp] + NADP+ <=> trans-Tetradec-2-enoyl-[acp] + NADPH + H+ (R04967, EC 1.3.1.10). Catalysed by enoyl-[acyl-carrier protein] reductase I: fabI.
25) Tetradecanoyl-[acp] + Malonyl-[acyl-carrier protein] => 3-Oxohexadecanoyl-[acp]. Tetradecanoyl-[acp] + Malonyl-[acyl-carrier protein] <=> 3-Oxohexadecanoyl-[acp] + CO2 + Acyl-carrier protein (R04968, EC 2.3.1.179, 2.3.1.41). Catalysed by 3-oxoacyl-[acyl-carrier-protein] synthase I: fabB; 3-oxoacyl-[acyl-carrier-protein] synthase II: fabF.
26) 3-Oxohexadecanoyl-[acp] <=> (3R)-3-Hydroxypalmitoyl-[acyl-carrier protein]. (3R)-3-Hydroxypalmitoyl-[acyl-carrier protein] + NADP+ <=> 3-Oxohexadecanoyl-[acp] + NADPH + H+ (R04543, EC 1.1.1.100). Catalysed by 3-oxoacyl-[acyl-carrier protein] reductase: fabG.
27) (3R)-3-Hydroxypalmitoyl-[acyl-carrier protein] <=> trans-Hexadec-2-enoyl-[acp]. (3R)-3-Hydroxypalmitoyl-[acyl-carrier protein] <=> trans-Hexadec-2-enoyl-[acp] + H2O (R04544, EC 4.2.1.59). Catalysed by 3-hydroxyacyl-[acyl-carrier protein] dehydratase / trans-2-decenoyl-[acyl-carrier protein] isomerase: fabA; 3-hydroxyacyl-[acyl-carrier-protein] dehydratase: fabZ.
28) trans-Hexadec-2-enoyl-[acp] <=> Hexadecanoyl-[acp]. Hexadecanoyl-[acp] + NAD+ <=> trans-Hexadec-2-enoyl-[acp] + NADH + H+ (R04969, EC 1.3.1.9). Catalysed by enoyl-[acyl-carrier protein] reductase I: fabI. Alternatively: Hexadecanoyl-[acp] + NADP+ <=> trans-Hexadec-2-enoyl-[acp] + NADPH + H+ (R04970, EC 1.3.1.10). Catalysed by enoyl-[acyl-carrier protein] reductase I: fabI.

[Reaction sequence 2 (genes listed for only part of it)]
1) Acetyl-CoA <=> Malonyl-CoA. ATP + Acetyl-CoA + HCO3- <=> ADP + Orthophosphate + Malonyl-CoA (R00742, EC 6.4.1.2). Catalysed by acetyl-CoA carboxylase, biotin carboxylase subunit: accC (ECDH10B_3431); acetyl-CoA carboxylase carboxyl transferase subunit alpha: accA (ECDH10B_0165); acetyl-CoA carboxylase carboxyl transferase subunit beta: accD (ECDH10B_2478); acetyl-CoA carboxylase biotin carboxyl carrier protein: accB (ECDH10B_3430).
2) Malonyl-CoA => Malonyl-[acyl-carrier protein]. Malonyl-CoA + Acyl-carrier protein <=> CoA + Malonyl-[acyl-carrier protein] (R01626, EC 2.3.1.39). Catalysed by [acyl-carrier-protein] S-malonyltransferase: fabD (ECDH10B_1164).
3) From the substrate of step 1: Acetyl-CoA => Acetyl-[acyl-carrier protein]. Reaction R01624. No gene is listed for this step.
4) Acetyl-[acyl-carrier protein] + Malonyl-[acyl-carrier protein] => Acetoacetyl-[acp]. Reaction R04355 (fabB, fabF), as in step 1 of reaction sequence 1.
- Alternative to steps 3-4: Acetyl-CoA + Malonyl-[acyl-carrier protein] => Acetoacetyl-[acp]. Acetyl-CoA + Malonyl-[acyl-carrier protein] <=> Acetoacetyl-[acp] + CoA + CO2 (R10707, EC 2.3.1.180). Catalysed by 3-oxoacyl-[acyl-carrier-protein] synthase III: fabH (ECDH10B_1163).

[Further reactions]
- Hexadecanoic acid => Palmitoyl-CoA. ATP + Hexadecanoic acid + CoA <=> AMP + Palmitoyl-CoA + Diphosphate (R01280, EC 6.2.1.3). Catalysed by long-chain-fatty-acid---CoA ligase: fadD (ECDH10B_1943).
- Acyl-[acyl-carrier protein] + Malonyl-[acyl-carrier protein] => 3-Oxoacyl-[acyl-carrier protein]. Acyl-[acyl-carrier protein] + Malonyl-[acyl-carrier protein] <=> 3-Oxoacyl-[acyl-carrier protein] + CO2 + Acyl-carrier protein (R02768, EC 2.3.1.179, 2.3.1.41). Catalysed by 3-oxoacyl-[acyl-carrier-protein] synthase I: fabB; 3-oxoacyl-[acyl-carrier-protein] synthase II: fabF.
- 3-Oxoacyl-[acyl-carrier protein] <=> (3R)-3-Hydroxyacyl-[acyl-carrier protein]. (3R)-3-Hydroxyacyl-[acyl-carrier protein] + NADP+ <=> 3-Oxoacyl-[acyl-carrier protein] + NADPH + H+ (R02767, EC 1.1.1.100). Catalysed by 3-oxoacyl-[acyl-carrier protein] reductase: fabG.
- (3R)-3-Hydroxyacyl-[acyl-carrier protein] <=> trans-2,3-Dehydroacyl-[acyl-carrier protein]. (3R)-3-Hydroxyacyl-[acyl-carrier protein] <=> trans-2,3-Dehydroacyl-[acyl-carrier protein] + H2O (R10208, EC 4.2.1.59). Catalysed by 3-hydroxyacyl-[acyl-carrier protein] dehydratase / trans-2-decenoyl-[acyl-carrier protein] isomerase: fabA; 3-hydroxyacyl-[acyl-carrier-protein] dehydratase: fabZ.
- trans-2,3-Dehydroacyl-[acyl-carrier protein] <=> Acyl-[acyl-carrier protein]. Acyl-[acyl-carrier protein] + NAD+ <=> trans-2,3-Dehydroacyl-[acyl-carrier protein] + NADH + H+ (R01403, EC 1.3.1.9). Catalysed by enoyl-[acyl-carrier protein] reductase I: fabI.
- trans-2,3-Dehydroacyl-[acyl-carrier protein] <=> Acyl-[acyl-carrier protein]. Acyl-[acyl-carrier protein] + NADP+ <=> trans-2,3-Dehydroacyl-[acyl-carrier protein] + NADPH + H+ (R01404, EC 1.3.1.10). Catalysed by enoyl-[acyl-carrier protein] reductase I: fabI.
- Hexadecanoyl-[acp] + Malonyl-[acyl-carrier protein] => 3-Oxostearoyl-[acp]. Hexadecanoyl-[acp] + Malonyl-[acyl-carrier protein] <=> 3-Oxostearoyl-[acp] + Acyl-carrier protein + CO2 (R07762, EC 2.3.1.179, 2.3.1.41). Catalysed by 3-oxoacyl-[acyl-carrier-protein] synthase I: fabB; 3-oxoacyl-[acyl-carrier-protein] synthase II: fabF.
- 3-Oxostearoyl-[acp] <=> (3R)-3-Hydroxyoctadecanoyl-[acyl-carrier protein]. 3-Oxostearoyl-[acp] + NADPH + H+ <=> (3R)-3-Hydroxyoctadecanoyl-[acyl-carrier protein] + NADP+ (R07763, EC 1.1.1.100). Catalysed by 3-oxoacyl-[acyl-carrier protein] reductase: fabG.
- (3R)-3-Hydroxyoctadecanoyl-[acyl-carrier protein] <=> (2E)-Octadecenoyl-[acp]. (3R)-3-Hydroxyoctadecanoyl-[acyl-carrier protein] <=> (2E)-Octadecenoyl-[acp] + H2O (R07764, EC 2.3.1.-, 4.2.1.-). Catalysed by 3-hydroxyacyl-[acyl-carrier-protein] dehydratase: fabZ.
- (2E)-Octadecenoyl-[acp] <=> Octadecanoyl-[acyl-carrier protein]. (2E)-Octadecenoyl-[acp] + NADH + H+ <=> Octadecanoyl-[acyl-carrier protein] + NAD+ (R07765, EC 1.3.1.9). Catalysed by enoyl-[acyl-carrier protein] reductase I: fabI.
- trans-Dec-2-enoyl-[acp] <=> cis-Dec-3-enoyl-[acp] (R07639, EC 5.3.3.14). Catalysed by 3-hydroxyacyl-[acyl-carrier protein] dehydratase / trans-2-decenoyl-[acyl-carrier protein] isomerase: fabA.
- Long-chain fatty acid => Long-chain acyl-CoA. ATP + Long-chain fatty acid + CoA <=> AMP + Diphosphate + Long-chain acyl-CoA (R00390, EC 6.2.1.3). Catalysed by long-chain-fatty-acid---CoA ligase: fadD.

[Other genes on the map]
- acpP (ECDH10B_1166): acyl carrier protein (ACP) [K02078]

This pathway is Fatty acid biosynthesis - Escherichia coli K-12 DH10B.
KEGG pathway ecd00061
Class: Metabolism > Lipid metabolism

[Modules complete in this genome]
- beta-Oxidation, acyl-CoA synthesis (M00086)
- Fatty acid biosynthesis, initiation (M00082)
- Fatty acid biosynthesis, elongation (M00083)
